pyruvate fermentation to ethanol II in an organism or community that the file does not name
Subsystem of F_prausnitzii_A2165 (cumbof/muODE), a genome-scale metabolic model of an organism or community that the file does not name. It holds 20 reactions and 3 genes.

reaction | equation | compartment | EC | gene rule | PMID
pyruvate:thiamin diphosphate acetaldehydetransferase (decarboxylating) | H+ + Pyruvate + TPP => CO2 + 2-Hydroxyethyl-ThPP | cytosol | 2.2.1.6 | CP022479_1_1214 | -
Ethanol:NAD+ oxidoreductase | NAD + Ethanol <=> H+ + NADH + Acetaldehyde | cytosol | 1.1.1.1 | CP022479_1_1990 or CP022479_1_856 | -
Glycerol:NAD+ oxidoreductase | NAD + Glycerol <=> H+ + NADH + D-Glyceraldehyde | cytosol | 1.1.1.1 | CP022479_1_1990 or CP022479_1_856 | -
Retinol:NAD+ oxidoreductase | NAD + Retinol <=> H+ + NADH + Retinal | cytosol | 1.1.1.1 | CP022479_1_1990 or CP022479_1_856 | -
(R)-Mevalonate:NAD+ oxidoreductase | NADH + Mevaldate => NAD + Mevalonic acid | cytosol | 1.1.1.1 | CP022479_1_1990 or CP022479_1_856 | -
Propane-1,3-diol:NAD+ 1-oxidoreductase | H+ + NADH + Propanal <=> NAD + Optal | cytosol | 1.1.1.1 | CP022479_1_1990 or CP022479_1_856 | -
Phenylethylalcohol:NAD+ oxidoreductase | NAD + 2-phenylethanol <=> H+ + NADH + alpha-Tolualdehyde | cytosol | 1.1.1.1 | CP022479_1_1990 or CP022479_1_856 | -
4-Hydroxyphenylethanol:NAD+ oxidoreductase | NAD + Tyrosol <=> H+ + NADH + 4-Hydroxyphenylacetaldehyde | cytosol | 1.1.1.1 | CP022479_1_1990 or CP022479_1_856 | -
rxn03282 | NAD + 5beta-Cholestane-3alpha,7alpha,26-triol <=> H+ + NADH + 3alpha,7alpha-Dihydroxy-5beta-cholestan-26-al | cytosol | 1.1.1.1 | CP022479_1_1990 or CP022479_1_856 | -
3,4-Dihydroxyphenylethyleneglycol:NAD+ oxidoreductase | NAD + 3,4-Dihydroxyphenylethyleneglycol <=> H+ + NADH + 3,4-Dihydroxymandelaldehyde | cytosol | 1.1.1.1 | CP022479_1_1990 or CP022479_1_856 | -
3-Methylbutanol:NAD(P) oxidoreductase | NAD + Isoamyl alcohol <=> H+ + NADH + 3-Methylbutanal | cytosol | 1.1.1.1 | CP022479_1_1990 or CP022479_1_856 | -
1-hydroxymethylnaphthalene:NAD+ oxidoreductase | NAD + 1-Naphthalenemethanol <=> H+ + NADH + 1-Naphthaldehyde | cytosol | 1.1.1.1 | CP022479_1_1990 or CP022479_1_856 | -
(2-naphthyl)methanol:NAD+ oxidoreductase | NAD + (2-Naphthyl)methanol <=> H+ + NADH + 2-Naphthaldehyde | cytosol | 1.1.1.1 | CP022479_1_1990 or CP022479_1_856 | -
Trichloroethanol:NAD+ oxidoreductase | H+ + NADH + Chloral hydrate => H2O + NAD + Trichloroethanol | cytosol | 1.1.1.1 | CP022479_1_1990 or CP022479_1_856 | -
alcophosphamide:NAD+ oxidoreductase | H+ + NADH + Aldophosphamide <=> NAD + Alcophosphamide | cytosol | 1.1.1.1 | CP022479_1_1990 or CP022479_1_856 | -
2-phenyl-1,3-propanediol monocarbamate:NAD+ oxidoreductase | NAD + 2-Phenyl-1,3-propanediol monocarbamate <=> H+ + NADH + 3-Carbamoyl-2-phenylpropionaldehyde | cytosol | 1.1.1.1 | CP022479_1_1990 or CP022479_1_856 | -
4-hydroxy-5-phenyltetrahydro-1,3-oxazin-2-one:NAD+ oxidoreductase | NAD + 4-Hydroxy-5-phenyltetrahydro-1,3-oxazin-2-one <=> H+ + NADH + 5-Phenyl-1,3-oxazinane-2,4-dione | cytosol | 1.1.1.1 | CP022479_1_1990 or CP022479_1_856 | -
4-Methyl-2-oxopentanoate decarboxylase | H+ + 4MOP => CO2 + 3-Methylbutanal | cytosol | 4.1.1.72 | - | -
trans-3-Chloro-2-propene-1-ol:NAD+ oxidoreductase | NAD + trans-3-Chloro-2-propene-1-ol <=> H+ + NADH + 3-Chloroallyl aldehyde | cytosol | 1.1.1.1 | CP022479_1_1990 or CP022479_1_856 | -
cis-3-Chloro-2-propene-1-ol:NAD+ oxidoreductase | NAD + cis-3-Chloro-2-propene-1-ol <=> H+ + NADH + cis-3-Chloroallyl aldehyde | cytosol | 1.1.1.1 | CP022479_1_1990 or CP022479_1_856 | -

Genes: CP022479_1_1214, CP022479_1_1990, CP022479_1_856